One subsystem of Lactobacillus crispatus strain DISK12 (Tjmoutinho/Lactobacillus), a genome-scale metabolic model of Lactobacillus crispatus: 6 reactions and 7 genes.
The model file names no subsystems; reactions are grouped by the subsystem or pathway that their identifiers have in BiGG, VMH, KEGG or MetaCyc, so a group may be only a fragment of its pathway.

reaction | equation | compartment | EC | gene rule | PMID
ATP:thiamine diphosphotransferase | ATP + Thiamin ⇌ AMP + TPP + H+ | cytosol | 2.7.6.2 | 47770_._138_._peg_._460 | -
ATP:thiamin-phosphate phosphotransferase | ATP + H+ + Thiamine phosphate ⇌ ADP + TPP | cytosol | 2.7.4.16 | 47770_._138_._peg_._1463 or 47770_._138_._peg_._1645 | -
Thiamin hydrolase | H2O + Thiamin → H+ + Toxopyrimidine + 4-Methyl-5--2-hydroxyethyl-thiazole | cytosol | 3.5.99.2 | 47770_._138_._peg_._1721 | -
ATP:4-amino-5-hydroxymethyl-2-methylpyrimidine 5-phosphotransferase | ATP + Toxopyrimidine ⇌ ADP + H+ + 4-Amino-5-phosphomethyl-2-methylpyrimidine | cytosol | 2.7.1.49 | 47770_._138_._peg_._2201 or 47770_._138_._peg_._761 | -
ATP:4-amino-2-methyl-5-phosphomethylpyrimidine phosphotransferase | ATP + H+ + 4-Amino-5-phosphomethyl-2-methylpyrimidine ⇌ ADP + 4-Amino-2-methyl-5-diphosphomethylpyrimidine | cytosol | 2.7.4.7 | 47770_._138_._peg_._2201 or 47770_._138_._peg_._761 | -
1-Deoxy-D-xylulose-5-phosphate pyruvate-lyase (carboxylating) | Pyruvate + H+ + Glyceraldehyde3-phosphate → CO2 + 1-deoxy-D-xylulose5-phosphate | cytosol | 2.2.1.7 | 47770_._138_._peg_._2374 | -

Subsystem: Thiamine metabolism